AGORA 1.03 Lactobacillus plantarum subsp. plantarum ATCC 14917: Nucleotide salvage pathway
Organism: Lactobacillus plantarum subsp. plantarum ATCC 14917
4 reactions and 6 genes.

- Adenine + 5-Phospho-alpha-D-ribose 1-diphosphate -> AMP + Diphosphate in the cytosol. Adenine Phosphoribosyltransferase (EC 2.4.2.7, 2.4.2.8), encoded by 525338.3.peg.1967 or 525338.3.peg.2035.
- Guanine + 5-Phospho-alpha-D-ribose 1-diphosphate -> GMP + Diphosphate in the cytosol. Guanine Phosphoribosyltransferase (EC 2.4.2.22, 2.4.2.7, 2.4.2.8), encoded by 525338.3.peg.405.
- Hypoxanthine + 5-Phospho-alpha-D-ribose 1-diphosphate -> IMP + Diphosphate in the cytosol. Hypoxanthine Phosphoribosyltransferase (Hypoxanthine) (EC 2.4.2.8), encoded by 525338.3.peg.405.
- 5-Phospho-alpha-D-ribose 1-diphosphate + uracil -> Diphosphate + UMP in the cytosol. uracil phosphoribosyltransferase (EC 2.4.2.9), encoded by 525338.3.peg.1747 or 525338.3.peg.2287 or 525338.3.peg.816.

Genes: 525338.3.peg.1967, 525338.3.peg.2035, 525338.3.peg.405, 525338.3.peg.1747, 525338.3.peg.2287, 525338.3.peg.816